One subsystem of Pseudomonas_SEED_model (gregmedlock/psy_recon), a genome-scale metabolic model of an organism or community that the file does not name: 20 reactions and 26 genes.
The model file names no subsystems; reactions are grouped by the subsystem or pathway that their identifiers have in BiGG, VMH, KEGG or MetaCyc, so a group may be only a fragment of its pathway.

reaction | equation | compartment | EC | gene rule | PMID
beta-D-Glucose:NAD+ 1-oxoreductase | NAD + beta-D-Glucose <=> NADH + H+ + Gluconolactone | cytosol_0 | 1.1.1.118, 1.1.1.47 | AAO55999.1 or AAO55999.1 | -
beta-D-Glucose:NADP+ 1-oxoreductase | NADP + beta-D-Glucose <=> NADPH + H+ + Gluconolactone | cytosol_0 | 1.1.1.119, 1.1.1.47 | AAO55999.1 or AAO55999.1 | -
D-Glucono-1,5-lactone lactonohydrolase | H2O + Gluconolactone => H+ + GLCN | cytosol_0 | 3.1.1.17 | AAO55977.1 or AAO54583.1 or AAO54867.1 | -
ATP:D-Gluconate 6-phosphotransferase | ATP + GLCN <=> ADP + H+ + 6-Phospho-D-gluconate | cytosol_0 | 2.7.1.12 | AAO57038.1 or AAO57038.1 | -
6 Phospho D gluconate hydro lyase2 dehydro 3 deoxy 6 phospho D gluconate forming | 6-Phospho-D-gluconate => H2O + 2-Keto-3-deoxy-6-phosphogluconate | cytosol_0 | 4.2.1.12 | AAO54812.1 | -
2 dehydro 3 deoxy D gluconate 6 phosphate D glyceraldehyde 3 phosphate lyase | 2-Keto-3-deoxy-6-phosphogluconate <=> Pyruvate + Glyceraldehyde3-phosphate | cytosol_0 | 4.1.2.-, 4.1.2.14 | AAO54826.1 and AAO54826.1 | -
sedoheptulose 7 phosphate D glyceraldehyde 3 phosphate glyceronetransferase | Glyceraldehyde3-phosphate + Sedoheptulose7-phosphate <=> D-fructose-6-phosphate + D-Erythrose4-phosphate | cytosol_0 | 2.2.1.2 | AAO55636.1 | -
2 deoxy D ribose 5 phosphate acetaldehyde lyase D glyceraldehyde 3 phosphate forming | deoxyribose-5-phosphate <=> Acetaldehyde + Glyceraldehyde3-phosphate | cytosol_0 | 4.1.2.4 | AAO54507.1 | -
Sedoheptulose 7 phosphate D glyceraldehyde 3 phosphate glycolaldehyde transferase | Glyceraldehyde3-phosphate + Sedoheptulose7-phosphate <=> ribose-5-phosphate + D-Xylulose5-phosphate | cytosol_0 | 2.2.1.1 | AAO53929.1 or AAO55912.1 or AAO55911.1 | -
D ribose 5 phosphate aldose ketose isomerase | ribose-5-phosphate <=> D-Ribulose5-phosphate | cytosol_0 | 5.3.1.6 | AAO58715.1 | -
D-Ribulose-5-phosphate 3-epimerase | D-Ribulose5-phosphate <=> D-Xylulose5-phosphate | cytosol_0 | 5.1.3.1 | AAO54108.1 or (AAO54606.1 or AAO58819.1) | -
D Xylulose 5 phosphate D glyceraldehyde 3 phosphate lyase adding phosphate acetyl phosphate forming | Phosphate + D-Xylulose5-phosphate => H2O + Glyceraldehyde3-phosphate + Acetylphosphate | cytosol_0 | 4.1.2.22, 4.1.2.9 | AAO55190.1 | -
ATP:D-ribose 5-phosphotransferase | ATP + D-Ribose <=> ADP + H+ + ribose-5-phosphate | cytosol_0 | 2.7.1.15 | AAO55882.1 | -
ATP D ribose 5 phosphate diphosphotransferase | ATP + ribose-5-phosphate <=> AMP + H+ + PRPP | cytosol_0 | 2.7.6.1 | AAO54633.1 | -
D-Ribose 1,5-phosphomutase | Ribose 1-phosphate <=> ribose-5-phosphate | cytosol_0 | 5.4.2.2, 5.4.2.7 | AAO57064.1 or AAO54376.1 | -
6-Phospho-D-gluconate:NADP+ 2-oxidoreductase (decarboxylating) | NADP + 6-Phospho-D-gluconate => NADPH + CO2 + D-Ribulose5-phosphate | cytosol_0 | 1.1.1.351, 1.1.1.44 | AAO56609.1 | -
ATP R glycerate 2 phosphotransferase | ATP + Glycerate <=> ADP + H+ + 2-Phospho-D-glycerate | cytosol_0 | 2.7.1.-, 2.7.1.165, 2.7.1.31 | AAO58940.1 | -
Deoxyribokinase | ADP + H+ + deoxyribose-5-phosphate <=> ATP + Thyminose | cytosol_0 | 2.7.1.15 | AAO55882.1 | -
beta-D-Glucose-6-phosphate:NADP+ 1-oxoreductase | NADP + beta-D-Glucose 6-phosphate <=> NADPH + H+ + 6-phospho-D-glucono-1-5-lactone | cytosol_0 | 1.1.1.49 | AAO56608.1 or AAO54824.1 | -
6-Phospho-D-glucono-1,5-lactone lactonohydrolase | H2O + 6-phospho-D-glucono-1-5-lactone => H+ + 6-Phospho-D-gluconate | cytosol_0 | 3.1.1.31 | AAO54825.1 | -

Genes: AAO55999.1, AAO54826.1, AAO58715.1, AAO55882.1, AAO54812.1, AAO54108.1, AAO54606.1, AAO58819.1, AAO58940.1, AAO54825.1, AAO55636.1, AAO54507.1, AAO54633.1, AAO56609.1, AAO55190.1, AAO53929.1, AAO55912.1, AAO55911.1, AAO57038.1, AAO56608.1, AAO54824.1, AAO55977.1, AAO54583.1, AAO54867.1, AAO57064.1, AAO54376.1

Subsystem: Pentose phosphate pathway